KBase model GCF_001709315.1: Glutathione metabolism
Organism: Pantoea agglomerans
6 reactions and 13 genes.
The model file names no subsystems; reactions are grouped by the subsystem or pathway that their identifiers have in BiGG, VMH, KEGG or MetaCyc, so a group may be only a fragment of its pathway.

1. gamma-L-Glutamyl-L-cysteine:glycine ligase (ADP-forming), EC 6.3.2.3
   ATP + Glycine + gamma-Glutamylcysteine → ADP + Phosphate + GSH + H+  (cytosol)
   Genes: BEE12_RS03370

2. Glutathione:hydrogen-peroxide oxidoreductase, EC 1.11.1.9
   H2O2 + 2 GSH → 2 H2O + Oxidized glutathione  (cytosol)
   Genes: BEE12_RS15380

3. glutathione:NADP+ oxidoreductase, EC 1.6.4.2, 1.8.1.7
   NADP + 2 GSH ⇌ NADPH + H+ + Oxidized glutathione  (cytosol)
   Genes: BEE12_RS05735

4. glutathione gamma-glutamylaminopeptidase, EC 2.3.2.2, 3.4.19.13
   H2O + GSH ⇌ L-Glutamate + Cys-Gly  (cytosol)
   Genes: BEE12_RS10955 and BEE12_RS07220

5. L-Glutamate:L-cysteine gamma-ligase (ADP-forming), EC 6.3.2.2
   ATP + L-Glutamate + L-Cysteine → ADP + Phosphate + H+ + gamma-Glutamylcysteine  (cytosol)
   Genes: BEE12_RS02640

6. L-cysteinylglycine dipeptidase, EC 3.4.11.1, 3.4.11.2, 3.4.11.23
   H2O + Cys-Gly ⇌ Glycine + L-Cysteine  (cytosol)
   Genes: (BEE12_RS10690 and BEE12_RS20950) or BEE12_RS09500 or BEE12_RS13565 or BEE12_RS11085 or BEE12_RS13170 or BEE12_RS02080 or BEE12_RS13170

Genes: BEE12_RS03370, BEE12_RS02640, BEE12_RS10690, BEE12_RS20950, BEE12_RS09500, BEE12_RS13565, BEE12_RS11085, BEE12_RS13170, BEE12_RS02080, BEE12_RS15380, BEE12_RS10955, BEE12_RS07220, BEE12_RS05735